A KEGG organism pathway
Organism: Phaeobacter inhibens 2.10 (Prokaryotes > Bacteria > Alphaproteobacteria > Phaeobacter) (part 2 of 2)
Derived from the reference map by orthology, which does not show that the pathway is active here.

## Further reactions
Sulfite <=> Hydrogen sulfide. Hydrogen sulfide + 3 NADP+ + 3 H2O <=> Sulfite + 3 NADPH + 3 H+ (R00858, EC 1.8.1.2). Catalysed by sulfite reductase (NADPH) hemoprotein beta-component: PGA2_c19600.
2-Oxo-2,3-dihydrofuran-5-acetate <=> 3-Oxoadipate. 2-Oxo-2,3-dihydrofuran-5-acetate + H2O <=> 3-Oxoadipate (R02991, EC 3.1.1.24). Catalysed by 3-oxoadipate enol-lactonase: PGA2_c04120.
Thiosulfate <=> Sulfate. Thiosulfate + 5 H2O + 8 Ferricytochrome c <=> 2 Sulfate + 8 Ferrocytochrome c + 10 H+ (R10151). Catalysed by L-cysteine S-thiosulfotransferase: soxA2 (PGA2_c12430); L-cysteine S-thiosulfotransferase: soxX (PGA2_c12400); S-sulfosulfanyl-L-cysteine sulfohydrolase: soxB2 (PGA2_c12440); sulfane dehydrogenase subunit SoxC: soxC (PGA2_c12450); sulfur-oxidizing protein SoxY: soxY (PGA2_c12410); sulfur-oxidizing protein SoxZ: soxZ (PGA2_c12420); S-disulfanyl-L-cysteine oxidoreductase SoxD: soxD2 (PGA2_c12460).
(Z)-But-2-ene-1,2,3-tricarboxylate <=> (2S,3R)-3-Hydroxybutane-1,2,3-tricarboxylate. (2S,3R)-3-Hydroxybutane-1,2,3-tricarboxylate <=> (Z)-But-2-ene-1,2,3-tricarboxylate + H2O (R04425, EC 4.2.1.99). Catalysed by aconitate hydratase A / 2-methylisocitrate dehydratase: acnA.
Acetaldehyde <=> Acetate. Acetaldehyde + NAD+ + H2O <=> Acetate + NADH + H+ (R00710, EC 1.2.1.3). Catalysed by aldehyde dehydrogenase (NAD+): betB (PGA2_239p0230), PGA2_239p1560, PGA2_95p210, PGA2_c00580, PGA2_c31070, PGA2_c31290.
Glycolate <=> Glyoxylate. Glycolate + Oxygen <=> Glyoxylate + Hydrogen peroxide (R00475, EC 1.1.3.15). Catalysed by glycolate dehydrogenase FAD-linked subunit: glcD (PGA2_c27630); glycolate dehydrogenase FAD-binding subunit: glcE (PGA2_c27620); glycolate dehydrogenase iron-sulfur subunit: glcF (PGA2_c27610).
Glycolate <=> Glyoxylate. Glycolate + Acceptor <=> Glyoxylate + Reduced acceptor (R00476, EC 1.1.99.14). Catalysed by glycolate dehydrogenase FAD-linked subunit: glcD; glycolate dehydrogenase FAD-binding subunit: glcE; glycolate dehydrogenase iron-sulfur subunit: glcF.
Glycolate <=> Glyoxylate. Glycolate + NAD+ <=> Glyoxylate + NADH + H+ (R00717, EC 1.1.1.26). Catalysed by glyoxylate reductase: gyaR2.
Fumarate + Acetoacetate <=> 4-Fumarylacetoacetate. Acetoacetate + Fumarate <=> 4-Fumarylacetoacetate + H2O (R01364, EC 3.7.1.2). Catalysed by fumarylacetoacetase: fah (PGA2_c30430).
(S)-Malate <=> Glyoxylate. (S)-Malate + CoA <=> Acetyl-CoA + H2O + Glyoxylate (R00472, EC 2.3.3.9). Catalysed by malate synthase: glcB (PGA2_c09780).
Pyruvate <=> Phosphoenolpyruvate. ATP + Pyruvate <=> ADP + Phosphoenolpyruvate (R00200, EC 2.7.1.40). Catalysed by pyruvate kinase: pykA (PGA2_c06480).
Pyruvate <=> Acetyl-CoA. Pyruvate + CoA + NAD+ <=> Acetyl-CoA + CO2 + NADH + H+ (R00209, EC 1.2.1.104). Catalysed by pyruvate dehydrogenase E1 component subunit alpha: pdhA (PGA2_c17350); pyruvate dehydrogenase E1 component subunit beta: pdhB (PGA2_c17360); pyruvate dehydrogenase E1 component: PGA2_c16420; dihydrolipoyl dehydrogenase: lpdA (PGA2_95p350), lpd (PGA2_c03140), lpdA1 (PGA2_c17190); pyruvate dehydrogenase E2 component (dihydrolipoyllysine-residue acetyltransferase): pdhC (PGA2_c17370).
Pyruvate + Succinate semialdehyde <=> 2,4-Dihydroxyhept-2-enedioate. Succinate semialdehyde + Pyruvate <=> 2,4-Dihydroxyhept-2-enedioate (R01647, EC 4.1.2.52). Catalysed by 4-hydroxy-2-oxoheptanedioate aldolase: hpcH (PGA2_c01290).
Succinate semialdehyde <=> Succinate. Succinate semialdehyde + NAD+ + H2O <=> Succinate + NADH + H+ (R00713, EC 1.2.1.16). Catalysed by succinate-semialdehyde dehydrogenase / glutarate-semialdehyde dehydrogenase: gabD, gabD1, gabD2.
Succinate semialdehyde <=> Succinate. Succinate semialdehyde + NADP+ + H2O <=> Succinate + NADPH + H+ (R00714, EC 1.2.1.16, 1.2.1.79). Catalysed by succinate-semialdehyde dehydrogenase / glutarate-semialdehyde dehydrogenase: gabD, gabD1, gabD2.
(S)-3-Hydroxybutanoyl-CoA <=> Acetoacetyl-CoA. (S)-3-Hydroxybutanoyl-CoA + NADP+ <=> Acetoacetyl-CoA + NADPH + H+ (R01976, EC 1.1.1.157). Catalysed by 3-hydroxybutyryl-CoA dehydrogenase: PGA2_c29670.
L-Glutamate <=> L-Glutamine. 2 L-Glutamate + NADP+ <=> L-Glutamine + 2-Oxoglutarate + NADPH + H+ (R00114, EC 1.4.1.13). Catalysed by glutamate synthase (NADPH) large chain: gltB; glutamate synthase (NADPH) small chain: gltD.
L-Glutamate <=> 2-Oxoglutarate. L-Glutamate + NAD+ + H2O <=> 2-Oxoglutarate + Ammonia + NADH + H+ (R00243, EC 1.4.1.3). Catalysed by glutamate dehydrogenase (NAD(P)+): gluD.
2-Oxoglutarate <=> Succinyl-CoA. 2-Oxoglutarate + CoA + NAD+ <=> Succinyl-CoA + CO2 + NADH + H+ (R08549, EC 1.2.1.105). Catalysed by 2-oxoglutarate dehydrogenase E1 component: sucA (PGA2_c03170); dihydrolipoyl dehydrogenase: lpdA, lpd, lpdA1; 2-oxoglutarate dehydrogenase E2 component (dihydrolipoamide succinyltransferase): sucB (PGA2_c03160).
4-Aminobutanoate <=> Succinate semialdehyde. 4-Aminobutanoate + Pyruvate <=> Succinate semialdehyde + L-Alanine (R10178, EC 2.6.1.96). Catalysed by 4-aminobutyrate---pyruvate transaminase: PGA2_c09240.
L-Glutamate <=> L-Glutamyl-tRNA(Glu). tRNA(Glu) + L-Glutamate + ATP <=> L-Glutamyl-tRNA(Glu) + Diphosphate + AMP (R05578, EC 6.1.1.17). Catalysed by glutamyl-tRNA synthetase: gltX1 (PGA2_c16790), gltX2 (PGA2_c24460).
5-Aminolevulinate <=> Porphobilinogen. 2 5-Aminolevulinate <=> Porphobilinogen + 2 H2O (R00036, EC 4.2.1.24). Catalysed by porphobilinogen synthase: hemB (PGA2_c14790).
Porphobilinogen <=> Hydroxymethylbilane. 4 Porphobilinogen + H2O <=> Hydroxymethylbilane + 4 Ammonia (R00084, EC 2.5.1.61). Catalysed by hydroxymethylbilane synthase: hemC (PGA2_c27860).
Hydroxymethylbilane <=> Uroporphyrinogen III. Hydroxymethylbilane <=> Uroporphyrinogen III + H2O (R03165, EC 4.2.1.75). Catalysed by uroporphyrinogen-III synthase: PGA2_c33700.
Uroporphyrinogen III <=> Precorrin 2. 2 S-Adenosyl-L-methionine + Uroporphyrinogen III <=> 2 S-Adenosyl-L-homocysteine + Precorrin 2 (R03194, EC 2.1.1.107). Catalysed by uroporphyrin-III C-methyltransferase: cobA1 (PGA2_c07850), cobA2 (PGA2_c19580).
3-Phospho-D-glycerate <=> 3-Phosphonooxypyruvate. 3-Phospho-D-glycerate + NAD+ <=> 3-Phosphonooxypyruvate + NADH + H+ (R01513, EC 1.1.1.95). Catalysed by D-3-phosphoglycerate dehydrogenase / 2-oxoglutarate reductase: serA (PGA2_c34330).
D-Ribose 5-phosphate <=> 5-Phospho-alpha-D-ribose 1-diphosphate. ATP + D-Ribose 5-phosphate <=> AMP + 5-Phospho-alpha-D-ribose 1-diphosphate (R01049, EC 2.7.6.1). Catalysed by ribose-phosphate pyrophosphokinase: prs (PGA2_c23050).
D-Lysine <=> 6-Amino-2-oxohexanoate. D-Lysine + 2-Oxo acid <=> 6-Amino-2-oxohexanoate + D-Amino acid (R02851, EC 2.6.1.21). Catalysed by D-alanine transaminase: dat (PGA2_c28350).
L-Serine <=> O-Acetyl-L-serine. L-Serine + Acetyl-CoA <=> O-Acetyl-L-serine + CoA (R00586, EC 2.3.1.30). Catalysed by serine O-acetyltransferase: cysE (PGA2_c17390).
Hydrogen sulfide + O-Acetyl-L-serine <=> Acetate + L-Cysteine. O-Acetyl-L-serine + Hydrogen sulfide <=> L-Cysteine + Acetate (R00897, EC 2.5.1.47). Catalysed by cysteine synthase: cysK (PGA2_c13850).
L-Serine <=> 5,10-Methylenetetrahydromethanopterin. L-Serine + 5,6,7,8-Tetrahydromethanopterin <=> 5,10-Methylenetetrahydromethanopterin + Glycine + H2O (R09099, EC 2.1.2.1). Catalysed by glycine hydroxymethyltransferase: glyA, PGA2_c22590.
2-Phospho-D-glycerate <=> 3-Phospho-D-glycerate (R01518, EC 5.4.2.11, 5.4.2.12). Catalysed by 2,3-bisphosphoglycerate-independent phosphoglycerate mutase: gpmI (PGA2_c02360); 2,3-bisphosphoglycerate-dependent phosphoglycerate mutase: PGA2_239p1230.
alpha-D-Glucose 6-phosphate <=> beta-D-Fructose 6-phosphate (R02740, EC 5.3.1.9). Catalysed by glucose-6-phosphate isomerase: pgi.
Homogentisate <=> 4-Maleylacetoacetate. Homogentisate + Oxygen <=> 4-Maleylacetoacetate (R02519, EC 1.13.11.5). Catalysed by homogentisate 1,2-dioxygenase: hmgA (PGA2_c30420).
4-Maleylacetoacetate <=> 4-Fumarylacetoacetate (R03181, EC 5.2.1.2). Catalysed by maleylacetoacetate isomerase: PGA2_c30480.
3-Fumarylpyruvate <=> Fumarate + Pyruvate. 3-Fumarylpyruvate + H2O <=> Fumarate + Pyruvate (R01085, EC 3.7.1.20). Catalysed by fumarylpyruvate hydrolase: PGA2_c32140.
3,4-Dihydroxybenzoate <=> 3-Carboxy-cis,cis-muconate. 3,4-Dihydroxybenzoate + Oxygen <=> 3-Carboxy-cis,cis-muconate (R01631, EC 1.13.11.3). Catalysed by protocatechuate 3,4-dioxygenase, alpha subunit: pcaG (PGA2_c02140); protocatechuate 3,4-dioxygenase, beta subunit: pcaH (PGA2_c02150).
Formate <=> CO2. Formate + NAD+ <=> H+ + CO2 + NADH (R00519, EC 1.17.1.9). Catalysed by formate dehydrogenase major subunit: fdhF (PGA2_c23850), PGA2_c25660; formate dehydrogenase iron-sulfur subunit: fdhB (PGA2_c25650); formate dehydrogenase subunit gamma: PGA2_c25640; formate dehydrogenase beta subunit: nuoEF (PGA2_c23860).
4-Hydroxybenzoate <=> 3,4-Dihydroxybenzoate. 4-Hydroxybenzoate + Oxygen + NADPH + H+ <=> 3,4-Dihydroxybenzoate + NADP+ + H2O (R01298, EC 1.14.13.2). Catalysed by p-hydroxybenzoate 3-monooxygenase: pobA (PGA2_c02400).
4-Hydroxybenzoate <=> 4-Hydroxybenzoyl-CoA. 4-Hydroxybenzoyl-CoA + H2O <=> 4-Hydroxybenzoate + CoA (R01301, EC 3.1.2.23). Catalysed by 4-hydroxybenzoyl-CoA thioesterase: PGA2_c32100.
S-(Hydroxymethyl)glutathione <=> S-Formylglutathione. S-(Hydroxymethyl)glutathione + NAD+ <=> S-Formylglutathione + NADH + H+ (R06983, EC 1.1.1.284). Catalysed by S-(hydroxymethyl)glutathione dehydrogenase / alcohol dehydrogenase: frmA (PGA2_c02100).
S-Formylglutathione <=> Formate. S-Formylglutathione + H2O <=> Formate + Glutathione (R00527, EC 3.1.2.12). Catalysed by S-formylglutathione hydrolase: fghA (PGA2_c01090).
N-Methyl-L-glutamate <=> Formaldehyde. N-Methyl-L-glutamate + Acceptor + H2O <=> L-Glutamate + Formaldehyde + Reduced acceptor (R00609, EC 1.5.99.5). Catalysed by methylglutamate dehydrogenase subunit A: soxB (PGA2_239p1700), soxB1 (PGA2_c08480); methylglutamate dehydrogenase subunit B: soxD (PGA2_239p1690), soxD1 (PGA2_c08490); methylglutamate dehydrogenase subunit C: soxA (PGA2_239p1680), soxA1 (PGA2_c08500); methylglutamate dehydrogenase subunit D: soxG (PGA2_239p1670), PGA2_c08510.
L-Aspartate 4-semialdehyde <=> (2S,4S)-4-Hydroxy-2,3,4,5-tetrahydrodipicolinate. L-Aspartate 4-semialdehyde + Pyruvate <=> (2S,4S)-4-Hydroxy-2,3,4,5-tetrahydrodipicolinate + H2O (R10147, EC 4.3.3.7). Catalysed by 4-hydroxy-tetrahydrodipicolinate synthase: dapA (PGA2_c26860).
5-Hydroxyectoine <=> (2S,3S)-2-Acetamido-3-hydroxy-4-aminobutyrate. 5-Hydroxyectoine + H2O <=> (2S,3S)-2-Acetamido-3-hydroxy-4-aminobutyrate (R13638, EC 3.5.4.44). Catalysed by ectoine hydrolase: PGA2_c07600.
2-Oxohept-3-enedioate <=> 2,4-Dihydroxyhept-2-enedioate. 2-Oxohept-3-enedioate + H2O <=> 2,4-Dihydroxyhept-2-enedioate (R04132, EC 4.2.1.-). Catalysed by 2-oxo-hept-3-ene-1,7-dioate hydratase: hpcG (PGA2_c00510).
Pimeloyl-CoA <=> 6-Carboxyhex-2-enoyl-CoA. Pimeloyl-CoA + NAD+ <=> 6-Carboxyhex-2-enoyl-CoA + NADH + H+ (R05311, EC 1.3.1.62). Catalysed by pimeloyl-CoA dehydrogenase large subunit: PGA2_c03680; pimeloyl-CoA dehydrogenase small subunit: PGA2_c03690.
3-Hydroxypimeloyl-CoA <=> 3-Oxopimeloyl-CoA. 3-Hydroxypimeloyl-CoA + NAD+ <=> 3-Oxopimeloyl-CoA + NADH + H+ (R05305, EC 1.1.1.35). Catalysed by 3-hydroxyacyl-CoA dehydrogenase / enoyl-CoA hydratase / 3-hydroxybutyryl-CoA epimerase: fadJ; 3-hydroxyacyl-CoA dehydrogenase: PGA2_c03660.
3-Oxopimeloyl-CoA <=> Glutaryl-CoA. 3-Oxopimeloyl-CoA + CoA <=> Glutaryl-CoA + Acetyl-CoA (R05586, EC 2.3.1.16). Catalysed by acetyl-CoA acyltransferase: fadA1.
Xanthine <=> Urate. Xanthine + NAD+ + H2O <=> Urate + NADH + H+ (R02103, EC 1.17.1.4). Catalysed by xanthine dehydrogenase small subunit: xdhA (PGA2_c26100); xanthine dehydrogenase large subunit: xdhB (PGA2_c26110).
5-Hydroxyisourate <=> 5-Hydroxy-2-oxo-4-ureido-2,5-dihydro-1H-imidazole-5-carboxylate. 5-Hydroxyisourate + H2O <=> 5-Hydroxy-2-oxo-4-ureido-2,5-dihydro-1H-imidazole-5-carboxylate (R06601, EC 3.5.2.17). Catalysed by 5-hydroxyisourate hydrolase: PGA2_c05030.
(S)-Allantoin <=> Allantoate. (S)-Allantoin + H2O <=> Allantoate (R02425, EC 3.5.2.5). Catalysed by allantoinase: PGA2_c05040.
Urea <=> HCO3- + Ammonia. Urea + 2 H2O <=> HCO3- + 2 Ammonia (R13420, EC 3.5.1.5). Catalysed by urease subunit alpha: ureC (PGA2_c32000); urease subunit beta: ureB (PGA2_c31990); urease subunit gamma: ureA (PGA2_c31980).
Ammonia <=> L-Glutamine. ATP + L-Glutamate + Ammonia <=> ADP + Orthophosphate + L-Glutamine (R00253, EC 6.3.1.2). Catalysed by glutamine synthetase: PGA2_c05110, puuA1 (PGA2_c11350), puuA2 (PGA2_c11370), glnA (PGA2_c17810), PGA2_c21290, PGA2_c25200, PGA2_c28550.
(S)-Ureidoglycine <=> (S)-Ureidoglycolate. (S)-Ureidoglycine + H2O <=> (S)-Ureidoglycolate + Ammonia (R05554, EC 3.5.3.26). Catalysed by (S)-ureidoglycine aminohydrolase: PGA2_c05090.
Acrylic acid <=> Acrylamide. Acrylic acid + Ammonia <=> Acrylamide + H2O (R05551, EC 3.5.1.4). Catalysed by amidase: PGA2_c11890, PGA2_c19150.
Acrylamide <=> Acrylonitrile. Acrylamide <=> Acrylonitrile + H2O (R05379, EC 4.2.1.84). Catalysed by nitrile hydratase subunit alpha: nthA (PGA2_c21900); nitrile hydratase subunit beta: nthB (PGA2_c21890).
3'-Phosphoadenylyl sulfate <=> Adenylyl sulfate. 3'-Phosphoadenylyl sulfate + H2O <=> Adenylyl sulfate + Orthophosphate (R00508, EC 3.1.3.7). Catalysed by 3'(2'), 5'-bisphosphate nucleotidase: cysQ (PGA2_c32710).
Sulfite <=> Sulfate. Sulfite + Quinone + H2O <=> Sulfate + Hydroquinone (R11487, EC 1.8.5.6). Catalysed by sulfite dehydrogenase (quinone) subunit SoeA: PGA2_c26810; sulfite dehydrogenase (quinone) subunit SoeB: PGA2_c26820; sulfite dehydrogenase (quinone) subunit SoeC: PGA2_c26830.
O-Succinyl-L-homoserine + Hydrogen sulfide <=> L-Homocysteine + Succinate (R01288, EC 2.5.1.-). Catalysed by O-succinylhomoserine sulfhydrylase: PGA2_c15670, metZ (PGA2_c21500).
Methanethiol <=> Hydrogen sulfide. Methanethiol + Oxygen + H2O <=> Hydrogen sulfide + Formaldehyde + Hydrogen peroxide (R01851, EC 1.8.3.4). Catalysed by methanethiol oxidase: PGA2_c06660.
Anthranilate <=> Anthraniloyl-CoA. ATP + Anthranilate + CoA <=> AMP + Diphosphate + Anthraniloyl-CoA (R00982, EC 6.2.1.32). Catalysed by 2-aminobenzoate-CoA ligase: PGA2_c21390.
Anthraniloyl-CoA <=> 2-Amino-5-oxocyclohex-1-enecarbonyl-CoA. Anthraniloyl-CoA + Oxygen + 2 NADH + 2 H+ <=> 2-Amino-5-oxocyclohex-1-enecarbonyl-CoA + H2O + 2 NAD+ (R03998, EC 1.14.13.40). Catalysed by anthraniloyl-CoA monooxygenase: PGA2_c21440.
Anthraniloyl-CoA <=> 2-Amino-5-oxocyclohex-1-enecarbonyl-CoA. Anthraniloyl-CoA + Oxygen + 2 NADPH + 2 H+ <=> 2-Amino-5-oxocyclohex-1-enecarbonyl-CoA + H2O + 2 NADP+ (R03999, EC 1.14.13.40). Catalysed by anthraniloyl-CoA monooxygenase: PGA2_c21440.
Thiosulfate <=> Sulfite. Thiosulfate + Cyanide ion <=> Sulfite + Thiocyanate (R01931, EC 2.8.1.1). Catalysed by thiosulfate/3-mercaptopyruvate sulfurtransferase: PGA2_c27350.
D-Glucose 1-phosphate <=> UDP-glucose. UTP + D-Glucose 1-phosphate <=> Diphosphate + UDP-glucose (R00289, EC 2.7.7.9). Catalysed by UTP--glucose-1-phosphate uridylyltransferase: celA (PGA2_c32690).
UDP-glucose <=> UDP-glucuronate. UDP-glucose + H2O + 2 NAD+ <=> UDP-glucuronate + 2 NADH + 2 H+ (R00286, EC 1.1.1.22). Catalysed by UDPglucose 6-dehydrogenase: ugd (PGA2_71p470).
O-Phospho-L-serine <=> L-Serine. O-Phospho-L-serine + H2O <=> L-Serine + Orthophosphate (R00582, EC 3.1.3.3). Catalysed by phosphoserine phosphatase: serB (PGA2_c34350).
Ethanol <=> Acetaldehyde. Ethanol + NAD+ <=> Acetaldehyde + NADH + H+ (R00754, EC 1.1.1.1). Catalysed by S-(hydroxymethyl)glutathione dehydrogenase / alcohol dehydrogenase: frmA.
D-Fructose 1-phosphate <=> Glycerone phosphate. D-Fructose 1-phosphate <=> Glycerone phosphate + D-Glyceraldehyde (R02568, EC 4.1.2.13). Catalysed by fructose-bisphosphate aldolase, class I: fda; fructose-bisphosphate aldolase, class II: PGA2_c06720.
alpha-D-Glucose <=> beta-D-Glucose (R01602, EC 5.1.3.3). Catalysed by aldose 1-epimerase: PGA2_239p0390.
beta-D-Glucose <=> beta-D-Glucose 6-phosphate. ATP + beta-D-Glucose <=> ADP + beta-D-Glucose 6-phosphate (R01600, EC 2.7.1.2). Catalysed by glucokinase: glk (PGA2_c04980).
alpha-D-Glucose <=> alpha-D-Glucose 6-phosphate. ATP + alpha-D-Glucose <=> ADP + alpha-D-Glucose 6-phosphate (R01786, EC 2.7.1.2). Catalysed by glucokinase: glk.
D-Glucose 1-phosphate <=> alpha-D-Glucose 6-phosphate (R00959, EC 5.4.2.2). Catalysed by phosphomannomutase / phosphoglucomutase: algC (PGA2_c22370).
myo-Inositol <=> 2,4,6/3,5-Pentahydroxycyclohexanone. myo-Inositol + NAD+ <=> 2,4,6/3,5-Pentahydroxycyclohexanone + NADH + H+ (R01183, EC 1.1.1.18). Catalysed by myo-inositol 2-dehydrogenase / D-chiro-inositol 1-dehydrogenase: idhA (PGA2_c06710).
2,4,6/3,5-Pentahydroxycyclohexanone <=> 3D-3,5/4-Trihydroxycyclohexane-1,2-dione. 2,4,6/3,5-Pentahydroxycyclohexanone <=> 3D-3,5/4-Trihydroxycyclohexane-1,2-dione + H2O (R02782, EC 4.2.1.44). Catalysed by inosose dehydratase: PGA2_c06770.
3D-3,5/4-Trihydroxycyclohexane-1,2-dione <=> 5-Deoxy-D-glucuronate. 3D-3,5/4-Trihydroxycyclohexane-1,2-dione + H2O <=> 5-Deoxy-D-glucuronate (R08603, EC 3.7.1.22). Catalysed by 3D-(3,5/4)-trihydroxycyclohexane-1,2-dione acylhydrolase (decyclizing): iolD (PGA2_c06750).
5-Deoxy-D-glucuronate <=> 2-Deoxy-5-keto-D-gluconic acid (R08503, EC 5.3.1.30). Catalysed by 5-deoxy-glucuronate isomerase: PGA2_c06730.
2-Deoxy-5-keto-D-gluconic acid <=> 2-Deoxy-5-keto-D-gluconic acid 6-phosphate. 2-Deoxy-5-keto-D-gluconic acid + ATP <=> 2-Deoxy-5-keto-D-gluconic acid 6-phosphate + ADP (R05661, EC 2.7.1.92). Catalysed by 5-dehydro-2-deoxygluconokinase: PGA2_c06740.
Pyridoxamine <=> Pyridoxal. Pyridoxamine + H2O + Oxygen <=> Pyridoxal + Ammonia + Hydrogen peroxide (R01710, EC 1.4.3.5). Catalysed by pyridoxamine 5'-phosphate oxidase: pdxH (PGA2_c16620).
Pyridoxine <=> Pyridoxal. Pyridoxine + Oxygen <=> Pyridoxal + Hydrogen peroxide (R01711, EC 1.4.3.5). Catalysed by pyridoxamine 5'-phosphate oxidase: pdxH.
O-Phospho-L-homoserine <=> L-Threonine. O-Phospho-L-homoserine + H2O <=> L-Threonine + Orthophosphate (R01466, EC 4.2.3.1). Catalysed by threonine synthase: thrC (PGA2_c05870).
L-Threonine <=> Glycine. L-Threonine <=> Glycine + Acetaldehyde (R00751, EC 4.1.2.48). Catalysed by threonine aldolase: ltaE1 (PGA2_c23010), ltaE2 (PGA2_c23480), ltaE3 (PGA2_c23490), ltaA (PGA2_c23500).
L-Homoserine <=> L-Aspartate 4-semialdehyde. L-Homoserine + NAD+ <=> L-Aspartate 4-semialdehyde + NADH + H+ (R01773, EC 1.1.1.3). Catalysed by homoserine dehydrogenase: hom (PGA2_c08390).
L-Homoserine <=> L-Aspartate 4-semialdehyde. L-Homoserine + NADP+ <=> L-Aspartate 4-semialdehyde + NADPH + H+ (R01775, EC 1.1.1.3). Catalysed by homoserine dehydrogenase: hom.
L-Homoserine <=> O-Succinyl-L-homoserine. Succinyl-CoA + L-Homoserine <=> CoA + O-Succinyl-L-homoserine (R01777, EC 2.3.1.46). Catalysed by homoserine O-succinyltransferase/O-acetyltransferase: metA (PGA2_c14480).
N-Succinyl-LL-2,6-diaminoheptanedioate <=> LL-2,6-Diaminoheptanedioate. N-Succinyl-LL-2,6-diaminoheptanedioate + H2O <=> Succinate + LL-2,6-Diaminoheptanedioate (R02734, EC 3.5.1.18). Catalysed by succinyl-diaminopimelate desuccinylase: dapE (PGA2_c34600).
LL-2,6-Diaminoheptanedioate <=> meso-2,6-Diaminoheptanedioate (R02735, EC 5.1.1.7). Catalysed by diaminopimelate epimerase: dapF (PGA2_c32160).
meso-2,6-Diaminoheptanedioate <=> L-Lysine. meso-2,6-Diaminoheptanedioate <=> L-Lysine + CO2 (R00451, EC 4.1.1.20). Catalysed by diaminopimelate decarboxylase: lysA (PGA2_c03060), PGA2_c13610.
L-Fuculose 1-phosphate <=> (S)-Lactaldehyde + Glycerone phosphate. L-Fuculose 1-phosphate <=> Glycerone phosphate + (S)-Lactaldehyde (R02262, EC 4.1.2.17). Catalysed by L-fuculose-phosphate aldolase: PGA2_c16080.
2-Carboxy-2,5-dihydro-5-oxofuran-2-acetate <=> 3-Carboxy-cis,cis-muconate (R03307, EC 5.5.1.2). Catalysed by 3-carboxy-cis,cis-muconate cycloisomerase: PGA2_c04110.
2-Carboxy-2,5-dihydro-5-oxofuran-2-acetate <=> 2-Oxo-2,3-dihydrofuran-5-acetate. 2-Carboxy-2,5-dihydro-5-oxofuran-2-acetate <=> 2-Oxo-2,3-dihydrofuran-5-acetate + CO2 (R03470, EC 4.1.1.44). Catalysed by 4-carboxymuconolactone decarboxylase: pcaC (PGA2_c02160), PGA2_c09940, PGA2_c10340, PGA2_c19990.
D-Allose 6-phosphate <=> D-Allulose 6-phosphate (R09030, EC 5.3.1.6). Catalysed by ribose 5-phosphate isomerase B: rpiB.
3-Hydroxy-3-(4-methylpent-3-en-1-yl)glutaryl-CoA <=> 7-Methyl-3-oxo-6-octenoyl-CoA. 3-Hydroxy-3-(4-methylpent-3-en-1-yl)glutaryl-CoA <=> 7-Methyl-3-oxo-6-octenoyl-CoA + Acetate (R08090, EC 4.1.3.4). Catalysed by hydroxymethylglutaryl-CoA lyase: mvaB (PGA2_c10190).
7-Methyl-3-oxo-6-octenoyl-CoA <=> 5-Methylhex-4-enoyl-CoA + Acetyl-CoA. 7-Methyl-3-oxo-6-octenoyl-CoA + CoA <=> 5-Methylhex-4-enoyl-CoA + Acetyl-CoA (R08091, EC 2.3.1.16). Catalysed by acetyl-CoA acyltransferase: fadA1.
(2E)-5-Methylhexa-2,4-dienoyl-CoA <=> 3-Hydroxy-5-methylhex-4-enoyl-CoA. (2E)-5-Methylhexa-2,4-dienoyl-CoA + H2O <=> 3-Hydroxy-5-methylhex-4-enoyl-CoA (R08093, EC 4.2.1.17). Catalysed by 3-hydroxyacyl-CoA dehydrogenase / enoyl-CoA hydratase / 3-hydroxybutyryl-CoA epimerase: fadJ.
3-Hydroxy-5-methylhex-4-enoyl-CoA <=> 5-Methyl-3-oxo-4-hexenoyl-CoA. 3-Hydroxy-5-methylhex-4-enoyl-CoA + NAD+ <=> 5-Methyl-3-oxo-4-hexenoyl-CoA + NADH + H+ (R08094, EC 1.1.1.35). Catalysed by 3-hydroxyacyl-CoA dehydrogenase / enoyl-CoA hydratase / 3-hydroxybutyryl-CoA epimerase: fadJ.
5-Methyl-3-oxo-4-hexenoyl-CoA <=> 3-Methylcrotonyl-CoA. 5-Methyl-3-oxo-4-hexenoyl-CoA + CoA <=> 3-Methylcrotonyl-CoA + Acetyl-CoA (R08095, EC 2.3.1.16). Catalysed by acetyl-CoA acyltransferase: fadA1.
O-Phospho-L-serine <=> 3-Phosphonooxypyruvate. O-Phospho-L-serine + 2-Oxoglutarate <=> 3-Phosphonooxypyruvate + L-Glutamate (R04173, EC 2.6.1.52). Catalysed by phosphoserine aminotransferase: serC (PGA2_c34340).
2,3,4,5-Tetrahydrodipicolinate <=> (2S,4S)-4-Hydroxy-2,3,4,5-tetrahydrodipicolinate. 2,3,4,5-Tetrahydrodipicolinate + NAD+ + H2O <=> (2S,4S)-4-Hydroxy-2,3,4,5-tetrahydrodipicolinate + NADH + H+ (R04198, EC 1.17.1.8). Catalysed by 4-hydroxy-tetrahydrodipicolinate reductase: dapB (PGA2_c31170).
2,3,4,5-Tetrahydrodipicolinate <=> (2S,4S)-4-Hydroxy-2,3,4,5-tetrahydrodipicolinate. 2,3,4,5-Tetrahydrodipicolinate + NADP+ + H2O <=> (2S,4S)-4-Hydroxy-2,3,4,5-tetrahydrodipicolinate + NADPH + H+ (R04199, EC 1.17.1.8). Catalysed by 4-hydroxy-tetrahydrodipicolinate reductase: dapB.
2,3,4,5-Tetrahydrodipicolinate <=> N-Succinyl-2-L-amino-6-oxoheptanedioate. Succinyl-CoA + 2,3,4,5-Tetrahydrodipicolinate + H2O <=> CoA + N-Succinyl-2-L-amino-6-oxoheptanedioate (R04365, EC 2.3.1.117). Catalysed by 2,3,4,5-tetrahydropyridine-2,6-dicarboxylate N-succinyltransferase: dapD (PGA2_c34490).
N-Succinyl-LL-2,6-diaminoheptanedioate <=> N-Succinyl-2-L-amino-6-oxoheptanedioate. N-Succinyl-LL-2,6-diaminoheptanedioate + 2-Oxoglutarate <=> N-Succinyl-2-L-amino-6-oxoheptanedioate + L-Glutamate (R04475, EC 2.6.1.17). Catalysed by acetylornithine/N-succinyldiaminopimelate aminotransferase: argD (PGA2_c22260).
Chloroacetaldehyde <=> Chloroacetic acid. Chloroacetaldehyde + NAD+ + H2O <=> Chloroacetic acid + NADH + H+ (R05286, EC 1.2.1.3). Catalysed by aldehyde dehydrogenase (NAD+): betB, PGA2_239p1560, PGA2_95p210, PGA2_c00580, PGA2_c31070, PGA2_c31290.
Chloroacetic acid <=> Glycolate. Chloroacetic acid + H2O <=> Glycolate + Hydrochloric acid (R05287, EC 3.8.1.2). Catalysed by 2-haloacid dehalogenase: PGA2_c04160.
trans-3-Chloro-2-propene-1-ol <=> trans-3-Chloroallyl aldehyde. trans-3-Chloro-2-propene-1-ol + NAD+ <=> trans-3-Chloroallyl aldehyde + NADH + H+ (R05233, EC 1.1.1.1). Catalysed by S-(hydroxymethyl)glutathione dehydrogenase / alcohol dehydrogenase: frmA.
trans-3-Chloroallyl aldehyde <=> trans-3-Chloroacrylic acid. trans-3-Chloroallyl aldehyde + H2O <=> trans-3-Chloroacrylic acid + 2 H+ (R05237, EC 1.2.1.3). Catalysed by aldehyde dehydrogenase (NAD+): betB, PGA2_239p1560, PGA2_95p210, PGA2_c00580, PGA2_c31070, PGA2_c31290.
cis-3-Chloro-2-propene-1-ol <=> cis-3-Chloroallyl aldehyde. cis-3-Chloro-2-propene-1-ol + NAD+ <=> cis-3-Chloroallyl aldehyde + NADH + H+ (R05234, EC 1.1.1.1). Catalysed by S-(hydroxymethyl)glutathione dehydrogenase / alcohol dehydrogenase: frmA.
cis-3-Chloroallyl aldehyde <=> cis-3-Chloroacrylic acid. cis-3-Chloroallyl aldehyde + H2O <=> cis-3-Chloroacrylic acid + 2 H+ (R05238, EC 1.2.1.3). Catalysed by aldehyde dehydrogenase (NAD+): betB, PGA2_239p1560, PGA2_95p210, PGA2_c00580, PGA2_c31070, PGA2_c31290.
Benzoylacetyl-CoA <=> Benzoyl-CoA. Benzoylacetyl-CoA + CoA <=> Benzoyl-CoA + Acetyl-CoA (R05506, EC 2.3.1.16). Catalysed by acetyl-CoA acyltransferase: fadA1.
3-(3-Hydroxyphenyl)propanoic acid <=> 3-(2,3-Dihydroxyphenyl)propanoate. 3-(3-Hydroxyphenyl)propanoic acid + Oxygen + NADH + H+ <=> 3-(2,3-Dihydroxyphenyl)propanoate + H2O + NAD+ (R06786, EC 1.14.13.127). Catalysed by 3-(3-hydroxy-phenyl)propionate hydroxylase: mhpA.
Phenylpropanoate <=> cis-3-(Carboxy-ethyl)-3,5-cyclo-hexadiene-1,2-diol. Phenylpropanoate + Oxygen + NADH + H+ <=> cis-3-(Carboxy-ethyl)-3,5-cyclo-hexadiene-1,2-diol + NAD+ (R06782, EC 1.14.12.19). Catalysed by 3-phenylpropionate/trans-cinnamate dioxygenase ferredoxin reductase component: thcD.
1-Hydroxymethylnaphthalene <=> 1-Naphthaldehyde. 1-Hydroxymethylnaphthalene + NAD+ <=> 1-Naphthaldehyde + NADH + H+ (R06917, EC 1.1.1.1). Catalysed by S-(hydroxymethyl)glutathione dehydrogenase / alcohol dehydrogenase: frmA.
(2-Naphthyl)methanol <=> 2-Naphthaldehyde. (2-Naphthyl)methanol + NAD+ <=> 2-Naphthaldehyde + NADH + H+ (R06927, EC 1.1.1.1). Catalysed by S-(hydroxymethyl)glutathione dehydrogenase / alcohol dehydrogenase: frmA.
Phenylacetonitrile <=> 2-Phenylacetamide. Phenylacetonitrile + H2O <=> 2-Phenylacetamide (R07854, EC 4.2.1.84). Catalysed by nitrile hydratase subunit alpha: nthA; nitrile hydratase subunit beta: nthB.
2-Phenylacetamide <=> Phenylacetic acid. 2-Phenylacetamide + H2O <=> Phenylacetic acid + Ammonia (R02540, EC 3.5.1.4). Catalysed by amidase: PGA2_c11890, PGA2_c19150.
Bromoxynil <=> 3,5-Dibromo-4-hydroxybenzamide. Bromoxynil + H2O <=> 3,5-Dibromo-4-hydroxybenzamide (R07780, EC 4.2.1.84). Catalysed by nitrile hydratase subunit alpha: nthA; nitrile hydratase subunit beta: nthB.
Benzonitrile <=> Benzamide. Benzonitrile + H2O <=> Benzamide (R05596, EC 4.2.1.84). Catalysed by nitrile hydratase subunit alpha: nthA; nitrile hydratase subunit beta: nthB.
Benzamide <=> Benzoate. Benzamide + H2O <=> Benzoate + Ammonia (R05590, EC 3.5.1.4). Catalysed by amidase: PGA2_c11890, PGA2_c19150.
Trinitrotoluene <=> 4-Hydroxylamino-2,6-dinitrotoluene. Trinitrotoluene + 2 NADPH + 2 H+ <=> 4-Hydroxylamino-2,6-dinitrotoluene + 2 NADP+ + H2O (R08014, EC 1.-.-.-). Catalysed by N-ethylmaleimide reductase: nemA1 (PGA2_c01770).
Trinitrotoluene <=> 4-Hydroxylamino-2,6-dinitrotoluene. Trinitrotoluene + 2 NADH + 2 H+ <=> 4-Hydroxylamino-2,6-dinitrotoluene + 2 NAD+ + H2O (R08017, EC 1.-.-.-). Catalysed by N-ethylmaleimide reductase: nemA1.
Trinitrotoluene <=> 2-Hydroxylamino-4,6-dinitrotoluene. Trinitrotoluene + 2 NADH + 2 H+ <=> 2-Hydroxylamino-4,6-dinitrotoluene + 2 NAD+ + H2O (R08042, EC 1.-.-.-). Catalysed by N-ethylmaleimide reductase: nemA1.
1D-chiro-Inositol <=> 1-Keto-D-chiro-inositol. 1D-chiro-Inositol + NAD+ <=> 1-Keto-D-chiro-inositol + NADH + H+ (R09951, EC 1.1.1.369). Catalysed by myo-inositol 2-dehydrogenase / D-chiro-inositol 1-dehydrogenase: idhA.
Methanesulfonic acid <=> Sulfite. Methanesulfonic acid + Reduced FMN + Oxygen <=> FMN + Sulfite + H2O + Formaldehyde (R10206, EC 1.14.14.34, 1.14.14.5). Catalysed by alkanesulfonate monooxygenase: PGA2_c13700.
3,24-Dioxocholest-4-en-26-oyl-CoA <=> 3-Oxochol-4-en-24-oyl-CoA. 3,24-Dioxocholest-4-en-26-oyl-CoA + CoA <=> 3-Oxochol-4-en-24-oyl-CoA + Propanoyl-CoA (R13467, EC 2.3.1.16). Catalysed by acetyl-CoA acyltransferase: fadA1.
3,22-Dioxochol-4-en-24-oyl-CoA <=> 3-Oxopregnene-20-carboxyl-CoA. 3,22-Dioxochol-4-en-24-oyl-CoA + CoA <=> 3-Oxopregnene-20-carboxyl-CoA + Acetyl-CoA (R13471, EC 2.3.1.16). Catalysed by acetyl-CoA acyltransferase: fadA1.
3-[(3aS,4S,5R,7aS)-5-Hydroxy-7a-methyl-1-oxooctahydro-1H-inden-4-yl]-3-oxopropanoyl-CoA <=> (3aS,4S,5R,7aS)-5-Hydroxy-7a-methyl-1-oxooctahydro-1H-indene-4-carboxyl-CoA + Acetyl-CoA. 3-[(3aS,4S,5R,7aS)-5-Hydroxy-7a-methyl-1-oxooctahydro-1H-inden-4-yl]-3-oxopropanoyl-CoA + CoA <=> (3aS,4S,5R,7aS)-5-Hydroxy-7a-methyl-1-oxooctahydro-1H-indene-4-carboxyl-CoA + Acetyl-CoA (R13479, EC 2.3.1.16). Catalysed by acetyl-CoA acyltransferase: fadA1.
9-Carboxy-6-methyl-3,7-dioxononanoyl-CoA <=> 7-Carboxy-4-methyl-5-oxoheptanoyl-CoA. 9-Carboxy-6-methyl-3,7-dioxononanoyl-CoA + CoA <=> 7-Carboxy-4-methyl-5-oxoheptanoyl-CoA + Acetyl-CoA (R13483, EC 2.3.1.16). Catalysed by acetyl-CoA acyltransferase: fadA1.

## Other genes on the map
PGA2_c27830: alpha-methylacyl-CoA racemase [K01796; EC 5.1.99.4]
PGA2_c21620: ferredoxin [K04755]
PGA2_c02130: hypothetical protein [K27848; EC 2.3.1.318]

The pathway described above: Microbial metabolism in diverse environments - Phaeobacter inhibens 2.10
KEGG pathway pgl01120

## Modules complete in this genome
Pentose phosphate pathway, non-oxidative phase, fructose-6P => ribose-5P (M00007)
Entner-Doudoroff pathway, glucose-6P => glyceraldehyde-3P + pyruvate (M00008)
Ethylmalonyl pathway (M00373)
Sulfur oxidation, SOX system, thiosulfate => sulfate (M00595)
Phosphate acetyltransferase-acetate kinase pathway, acetyl-CoA => acetate (M00579)
CAM (Crassulacean acid metabolism), light (M00169)
